# Phenylalanine, tyrosine and tryptophan biosynthesis - Geobacter sp. FeAm09
KEGG pathway gef00400
Organism: Geobacter sp. FeAm09 (Prokaryotes > Bacteria > Thermodesulfobacteriota > Geobacter)
Genes are placed on KEGG's reference pathway by orthology. The organism may not use every step.
Class: Metabolism > Amino acid metabolism

## Shikimate pathway, phosphoenolpyruvate + erythrose-4P => chorismate (module M00022, complete in this genome)
1. Phosphoenolpyruvate + D-Erythrose 4-phosphate => 2-Dehydro-3-deoxy-D-arabino-heptonate 7-phosphate. Phosphoenolpyruvate + D-Erythrose 4-phosphate + H2O <=> 2-Dehydro-3-deoxy-D-arabino-heptonate 7-phosphate + Orthophosphate (R01826, EC 2.5.1.54). Catalysed by 3-deoxy-7-phosphoheptulonate synthase: FO488_07995; 3-deoxy-7-phosphoheptulonate synthase: aroF (FO488_07670), aroF (FO488_14045).
2. 2-Dehydro-3-deoxy-D-arabino-heptonate 7-phosphate => 3-Dehydroquinate. 2-Dehydro-3-deoxy-D-arabino-heptonate 7-phosphate <=> 3-Dehydroquinate + Orthophosphate (R03083, EC 4.2.3.4). Catalysed by 3-dehydroquinate synthase: FO488_11075.
3. 3-Dehydroquinate <=> 3-Dehydroshikimate. 3-Dehydroquinate <=> 3-Dehydroshikimate + H2O (R03084, EC 4.2.1.10). Catalysed by 3-dehydroquinate dehydratase II: aroQ (FO488_11060).
4. 3-Dehydroshikimate <=> Shikimate. Shikimate + NADP+ <=> 3-Dehydroshikimate + NADPH + H+ (R02413, EC 1.1.1.25). Catalysed by shikimate dehydrogenase: aroE (FO488_09210).
5. Shikimate => Shikimate 3-phosphate. ATP + Shikimate <=> ADP + Shikimate 3-phosphate (R02412, EC 2.7.1.71). Catalysed by shikimate kinase: FO488_11080, FO488_16805.
6. Shikimate 3-phosphate <=> 5-O-(1-Carboxyvinyl)-3-phosphoshikimate. Phosphoenolpyruvate + Shikimate 3-phosphate <=> Orthophosphate + 5-O-(1-Carboxyvinyl)-3-phosphoshikimate (R03460, EC 2.5.1.19). Catalysed by 3-phosphoshikimate 1-carboxyvinyltransferase: aroA (FO488_11355).
7. 5-O-(1-Carboxyvinyl)-3-phosphoshikimate => Chorismate. 5-O-(1-Carboxyvinyl)-3-phosphoshikimate <=> Chorismate + Orthophosphate (R01714, EC 4.2.3.5). Catalysed by chorismate synthase: aroC (FO488_11085).

## Tryptophan biosynthesis, chorismate => tryptophan (module M00023, complete in this genome)
1. Chorismate => Anthranilate. Chorismate + Ammonia <=> Anthranilate + Pyruvate + H2O (R00985, EC 4.1.3.27). Catalysed by anthranilate synthase component I: trpE (FO488_07630); anthranilate synthase component II: FO488_07625. Alternatively: Chorismate + L-Glutamine <=> Anthranilate + Pyruvate + L-Glutamate (R00986, EC 4.1.3.27). Catalysed by anthranilate synthase component I: trpE; anthranilate synthase component II: FO488_07625.
2. Anthranilate <=> N-(5-Phospho-D-ribosyl)anthranilate. N-(5-Phospho-D-ribosyl)anthranilate + Diphosphate <=> Anthranilate + 5-Phospho-alpha-D-ribose 1-diphosphate (R01073, EC 2.4.2.18). Catalysed by anthranilate phosphoribosyltransferase: trpD (FO488_07205).
3. N-(5-Phospho-D-ribosyl)anthranilate <=> 1-(2-Carboxyphenylamino)-1-deoxy-D-ribulose 5-phosphate (R03509, EC 5.3.1.24). Catalysed by phosphoribosylanthranilate isomerase: FO488_06120.
4. 1-(2-Carboxyphenylamino)-1-deoxy-D-ribulose 5-phosphate <=> Indoleglycerol phosphate. 1-(2-Carboxyphenylamino)-1-deoxy-D-ribulose 5-phosphate <=> Indoleglycerol phosphate + CO2 + H2O (R03508, EC 4.1.1.48). Catalysed by indole-3-glycerol phosphate synthase: trpC (FO488_07200).
5. Indoleglycerol phosphate <=> L-Tryptophan. L-Serine + Indoleglycerol phosphate <=> L-Tryptophan + D-Glyceraldehyde 3-phosphate + H2O (R02722, EC 4.2.1.20). Catalysed by tryptophan synthase alpha chain: FO488_06340; tryptophan synthase beta chain: trpB (FO488_06115); tryptophan synthase beta chain: FO488_06125.

## Phenylalanine biosynthesis, chorismate => phenylpyruvate => phenylalanine (module M00024, partly present)
1. Chorismate <=> Prephenate (R01715, EC 5.4.99.5). Catalysed by chorismate mutase: FO488_08865; chorismate mutase / prephenate dehydratase: pheA (FO488_11365).
2. Prephenate => Phenylpyruvate. Prephenate <=> Phenylpyruvate + H2O + CO2 (R01373, EC 4.2.1.51). Catalysed by chorismate mutase / prephenate dehydratase: pheA.
3. Phenylpyruvate <=> L-Phenylalanine. L-Phenylalanine + 2-Oxoglutarate <=> Phenylpyruvate + L-Glutamate (R00694, EC 2.6.1.1, 2.6.1.9). Catalysed by histidinol-phosphate aminotransferase: hisC (FO488_03105); aspartate aminotransferase: FO488_07595.

## Tyrosine biosynthesis, chorismate => HPP => tyrosine (module M00025, partly present)
1. Chorismate <=> Prephenate. Reaction R01715 (FO488_08865, pheA), as in step 1 of module M00024.
2. Prephenate <=> 3-(4-Hydroxyphenyl)pyruvate. Prephenate + NAD+ <=> 3-(4-Hydroxyphenyl)pyruvate + CO2 + NADH + H+ (R01728, EC 1.3.1.12). Catalysed by prephenate dehydrogenase: FO488_11360.
3. 3-(4-Hydroxyphenyl)pyruvate <=> L-Tyrosine. L-Tyrosine + 2-Oxoglutarate <=> 3-(4-Hydroxyphenyl)pyruvate + L-Glutamate (R00734, EC 2.6.1.1, 2.6.1.9). Catalysed by histidinol-phosphate aminotransferase: hisC; aspartate aminotransferase: FO488_07595.

## Further reactions
- L-Arogenate => L-Phenylalanine. L-Arogenate <=> L-Phenylalanine + H2O + CO2 (R00691, EC 4.2.1.51). Catalysed by chorismate mutase / prephenate dehydratase: pheA.
- Indoleglycerol phosphate <=> Indole. Indoleglycerol phosphate <=> Indole + D-Glyceraldehyde 3-phosphate (R02340, EC 4.2.1.20). Catalysed by tryptophan synthase alpha chain: FO488_06340; tryptophan synthase beta chain: trpB; tryptophan synthase beta chain: FO488_06125.
- Indole => L-Tryptophan. L-Serine + Indole <=> L-Tryptophan + H2O (R00674, EC 4.2.1.20). Catalysed by tryptophan synthase alpha chain: FO488_06340; tryptophan synthase beta chain: trpB; tryptophan synthase beta chain: FO488_06125.

## Compounds on the reference map, across all species
Phosphoenolpyruvate; L-Tryptophan; L-Phenylalanine; L-Tyrosine; Anthranilate; 5-Phospho-alpha-D-ribose 1-diphosphate; Phenylpyruvate; 3,4-Dihydroxybenzoate; Chorismate; Prephenate; D-Erythrose 4-phosphate; Quinate; D-Fructose 1,6-bisphosphate; L-Aspartate 4-semialdehyde; Indole; Shikimate; 3-Hydroxybenzoate; L-Arogenate; 3-Dehydroquinate; D-Fructose 1-phosphate; 3-(4-Hydroxyphenyl)pyruvate; 5-O-(1-Carboxyvinyl)-3-phosphoshikimate; 1-(2-Carboxyphenylamino)-1-deoxy-D-ribulose 5-phosphate; 3-Dehydroshikimate; Shikimate 3-phosphate; Indoleglycerol phosphate; N-(5-Phospho-D-ribosyl)anthranilate; 2-Dehydro-3-deoxy-D-arabino-heptonate 7-phosphate; 6-Deoxy-5-ketofructose 1-phosphate; 2-Amino-3,7-dideoxy-D-threo-hept-6-ulosonic acid; L-Homophenylalanine; 2-Oxo-4-phenylbutyric acid; 2-Benzylmalic acid; 3-Benzylmalic acid; (4R,5R)-4,5-Dihydroxycyclohexa-1(6),2-diene-1-carboxylate

## Modules complete in this genome
- Shikimate pathway, phosphoenolpyruvate + erythrose-4P => chorismate (M00022)
- Tryptophan biosynthesis, chorismate => tryptophan (M00023)

## Related pathways
- Glycolysis / Gluconeogenesis; Pentose phosphate pathway; Ubiquinone and other terpenoid-quinone biosynthesis; Tyrosine metabolism; Phenylalanine metabolism; Benzoate degradation; Tryptophan metabolism; Carbon fixation by Calvin cycle; Folate biosynthesis
